No description (dengxiao01/model_contorl): Pyruvate metabolism
Organism: Deinococcus radiodurans R1 = ATCC 13939 = DSM 20539
4 reactions and 4 genes.
The model file names no subsystems; reactions are grouped by the subsystem or pathway that their identifiers have in BiGG, VMH, KEGG or MetaCyc, so a group may be only a fragment of its pathway.

1. mnxr102097, EC 1.1.1.38, 1.1.1.40, 4.1.1.112, 4.1.1.3, 4.1.1.32, 4.1.2.52, 4.1.3.16, 4.1.3.17, 4.1.3.39, 4.4.1.1
   CO2 + pyruvate <=> H(+) + oxaloacetate  (generic compartment 1)
   Genes: DR_0859
   Rhea 15641, 15642; KEGG R00217; MetaNetX MNXR102097

2. mnxr188714, EC 2.3.1.19, 2.3.1.8
   acetyl-CoA + phosphate <=> acetyl phosphate + CoA  (generic compartment 1)
   Genes: pta;DR_0073
   Rhea 19521, 19522; KEGG R00230; MetaNetX MNXR188714

3. mnxr95269, EC 2.7.2.1, 2.7.2.15, 2.7.2.2
   acetate + ATP <=> acetyl phosphate + ADP  (generic compartment 1)
   Genes: ackA;DR_2602
   Rhea 11352, 11353; KEGG R00315; MetaNetX MNXR95269

4. mnxr190571, EC 6.2.1.1, 6.2.1.17
   acetyl-CoA + diphosphate + AMP <=> acetate + ATP + CoA  (generic compartment 1)
   Genes: acsA;DR_2471
   Rhea 23176, 23177; KEGG R00235; MetaNetX MNXR190571